Amino acids and related molecules in an organism or community that the file does not name
Subsystem of GCF_964251825.1 (pascalaldo/bigg_models_data), a genome-scale metabolic model of an organism or community that the file does not name. It holds 7 reactions and 7 genes.
The model file names no subsystems; reactions are grouped by the subsystem or pathway that their identifiers have in BiGG, VMH, KEGG or MetaCyc, so a group may be only a fragment of its pathway.

- D-Alanyl-D-alanine + H2O → 2 D-Alanine in the extracellular space. D alanyl aminopeptidase (EC 3.4.13.22), encoded by CLOINNGCF_964251825_04745. Rhea 20661, 20662; KEGG R07651; MetaNetX MNXR95675.
- L-Glutamine + 5-[(5-phospho-1-deoxyribulos-1-ylamino)methylideneamino]-1-(5-phosphoribosyl)imidazole-4-carboxamide → 5-Amino-1-(5-Phospho-D-ribosyl)imidazole-4-carboxamide + D-erythro-1-(Imidazol-4-yl)glycerol 3-phosphate + L-Glutamate + H+ in the cytosol. Imidazole glycerol 3 phosphate synthase (EC 2.4.2.-, 4.1.3.-), encoded by CLOINNGCF_964251825_16290. Rhea 24793, 24794; KEGG R04558; MetaNetX MNXR100811.
- D-erythro-1-(Imidazol-4-yl)glycerol 3-phosphate → H2O + 3-(Imidazol-4-yl)-2-oxopropyl phosphate in the cytosol. Imidazoleglycerol phosphate dehydratase (EC 4.2.1.19), encoded by CLOINNGCF_964251825_16305. Rhea 11040, 11041; KEGG R03457; MetaNetX MNXR100813.
- L-Glutamate + 3-(Imidazol-4-yl)-2-oxopropyl phosphate ⇌ 2-Oxoglutarate + L-Histidinol phosphate in the cytosol. Histidinol phosphate transaminase (EC 2.6.1.9), encoded by CLOINNGCF_964251825_16300. Rhea 23744, 23745; KEGG R03243; MetaNetX MNXR95852.
- Carbamoyl phosphate + L Ornithine ⇌ L-Citrulline + H+ + Phosphate in the cytosol. Ornithine carbamoyltransferase (EC 2.1.3.3), encoded by CLOINNGCF_964251825_19505. Rhea 19513, 19514; KEGG R01398; MetaNetX MNXR102137.
- L Methionine S oxide + Reduced thioredoxin → H2O + L-Methionine + Oxidized thioredoxin in the cytosol. L methionine S oxide reductase  trdrd (EC 1.8.4.13, 1.8.4.14), encoded by CLOINNGCF_964251825_04040 or CLOINNGCF_964251825_07430. KEGG R02025; MetaNetX MNXR101484.
- Hydrogen peroxide + L-Methionine → H2O + L Methionine S oxide in the cytosol. L methionine S oxide reductase  H2O2, encoded by CLOINNGCF_964251825_04040. MetaNetX MNXR101479.